KBase model GCF_000013745.1: Purine metabolism
Organism: Rhodopseudomonas palustris BisB18
47 reactions and 47 genes.
The model file names no subsystems; reactions are grouped by the subsystem or pathway that their identifiers have in BiGG, VMH, KEGG or MetaCyc, so a group may be only a fragment of its pathway.

- H2O + NAD + HYXN <-> NADH + H+ + XAN in the cytosol. hypoxanthine:NAD+ oxidoreductase (EC 1.17.1.4), encoded by RPC_RS05695 and RPC_RS23260.
- H2O + NAD + XAN -> NADH + H+ + Urate in the cytosol. xanthine:NAD+ oxidoreductase (EC 1.1.1.204, 1.17.1.4), encoded by RPC_RS05695 and RPC_RS23260.
- PRPP + XAN -> PPi + H+ + XMP in the cytosol. XMP:pyrophosphate phosphoribosyltransferase (EC 2.4.2.22, 2.4.2.8), encoded by RPC_RS15830.
- H2O + XMP -> Phosphate + Xanthosine in the cytosol. Xanthosine 5'-phosphate phosphohydrolase (EC 3.1.3.5), encoded by RPC_RS05790.
- H2O + NAD + IMP <-> NADH + H+ + XMP in the cytosol. IMP:NAD+ oxidoreductase (EC 1.1.1.205), encoded by RPC_RS15390.
- H2O + ATP + L-Glutamine + XMP -> PPi + AMP + L-Glutamate + 3 H+ + GMP in the cytosol. Xanthosine-5'-phosphate:L-glutamine amido-ligase (AMP-forming) (EC 6.3.5.2), no gene assigned.
- H2O + GMP -> Phosphate + Guanosine in the cytosol. Guanosine 5'-monophosphate phosphohydrolase (EC 3.1.3.5), encoded by RPC_RS05790.
- ATP + H+ + GMP <-> ADP + GDP in the cytosol. ATP:GMP phosphotransferase (EC 2.7.4.8), encoded by RPC_RS06425 and RPC_RS11505.
- H2O + Guanosine 3',5'-bis(diphosphate) -> PPi + GDP in the cytosol. guanosine-3',5'-bis(diphosphate) 3'-diphosphohydrolase (EC 3.1.7.2), encoded by RPC_RS13190.
- ATP + AMP + H+ <-> 2 ADP in the cytosol. ATP:AMP phosphotransferase (EC 2.7.4.3), encoded by RPC_RS16845 and RPC_RS06085 and RPC_RS17215.
- H+ + 5'-Phosphoribosyl-4-carboxy-5-aminoimidazole -> CO2 + AIR in the cytosol. 1-(5-Phospho-D-ribosyl)-5-amino-4-imidazolecarboxylate carboxy-lyase (EC 4.1.1.21), encoded by (RPC_RS19830 and RPC_RS19825) or RPC_RS19830 or RPC_RS19825.
- ATP + 5'-Phosphoribosylformylglycinamidine <-> ADP + Phosphate + H+ + AIR in the cytosol. 2-(Formamido)-N1-(5-phosphoribosyl)acetamidine cyclo-ligase (ADP-forming) (EC 6.3.3.1), encoded by RPC_RS11615.
- H2O + dGMP -> Phosphate + Deoxyguanosine in the cytosol. 2'-Deoxyguanosine 5'-monophosphate phosphohydrolase (EC 3.1.3.5), encoded by RPC_RS05790.
- GTP + trdrd -> H2O + dGTP + trdox in the cytosol. 2'-Deoxyguanosine 5'-triphosphate:oxydized-thioredoxin 2'-oxidoreductase (EC 1.17.4.2), encoded by RPC_RS17665.
- ATP + dGDP <-> ADP + dGTP in the cytosol. ATP:dGDP phosphotransferase (EC 2.7.4.6), encoded by RPC_RS11575.
- 5-Hydroxy-2-oxo-4-ureido-2,5-dihydro-1H-imidazole-5-carboxylate -> CO2 + (R)-Allantoin in the cytosol. rxn04457, no gene assigned.
- PRPP + Adenine -> PPi + AMP + H+ in the cytosol. AMP:diphosphate phospho-D-ribosyltransferase (EC 2.4.2.7, 2.4.2.8), encoded by RPC_RS21965.
- H2O + L-Glutamine + PRPP -> PPi + L-Glutamate + H+ + 5-Phosphoribosylamine in the cytosol. 5-phosphoribosylamine:diphosphate phospho-alpha-D-ribosyltransferase (glutamate-amidating) (EC 2.4.2.14), encoded by RPC_RS11395.
- ATP + Glycine + 5-Phosphoribosylamine -> ADP + Phosphate + H+ + GAR in the cytosol. 5-Phospho-D-ribosylamine:glycine ligase (ADP-forming) (EC 6.3.4.13), encoded by RPC_RS23155.
- 10-Formyltetrahydrofolate + GAR <-> H+ + Tetrahydrofolate + N-Formyl-GAR in the cytosol. 10-Formyltetrahydrofolate:5'-phosphoribosylglycinamide formyltransferase (EC 2.1.2.2), encoded by RPC_RS11610.
- 10-Formyltetrahydrofolate + AICAR <-> Tetrahydrofolate + FAICAR in the cytosol. 10-Formyltetrahydrofolate:5'-phosphoribosyl-5-amino-4-imidazolecarboxamide formyltransferase (EC 2.1.2.3), encoded by RPC_RS00120.
- H2O + IMP <-> FAICAR in the cytosol. IMP 1,2-hydrolase (decyclizing) (EC 2.1.2.3, 3.5.4.10), encoded by RPC_RS00120.
- H2O + ATP + L-Glutamine + N-Formyl-GAR -> ADP + Phosphate + L-Glutamate + H+ + 5'-Phosphoribosylformylglycinamidine in the cytosol. 5'-Phosphoribosylformylglycinamide:L-glutamine amido-ligase (ADP-forming) (EC 6.3.5.3), encoded by RPC_RS07975 and RPC_RS07965 and RPC_RS07985.
- ATP + GDP <-> ADP + GTP in the cytosol. ATP:GDP phosphotransferase (EC 2.7.4.6), encoded by RPC_RS11575.
- H2O + AMP -> Phosphate + Adenosine in the cytosol. Adenosine 5'-monophosphate phosphohydrolase (EC 3.1.3.5), encoded by RPC_RS05790.
- H2O + H+ + Adenosine -> NH3 + Inosine in the cytosol. Adenosine aminohydrolase (EC 3.5.4.4), encoded by RPC_RS21145.
- GTP + L-Aspartate + IMP -> Phosphate + GDP + 2 H+ + Adenylosuccinate in the cytosol. IMP:L-aspartate ligase (GDP-forming) (EC 6.3.4.4), encoded by RPC_RS20420.
- Adenylosuccinate <-> AMP + Fumarate in the cytosol. N6-(1,2-dicarboxyethyl)AMP AMP-lyase (fumarate-forming) (EC 4.3.2.2), encoded by RPC_RS08080.
- SAICAR <-> H+ + Fumarate + AICAR in the cytosol. 1-(5'-Phosphoribosyl)-5-amino-4-(N-succinocarboxamide)-imidazole AMP-lyase (EC 4.3.2.2), encoded by RPC_RS08080.
- H2O + IMP -> Phosphate + Inosine in the cytosol. Inosine 5'-monophosphate phosphohydrolase (EC 3.1.3.5, 3.1.3.99), encoded by RPC_RS05790.
- ATP + H+ + dGMP <-> ADP + dGDP in the cytosol. ATP:(d)GMP phosphotransferase (EC 2.7.4.12, 2.7.4.8), encoded by RPC_RS06425 and RPC_RS11505.
- PRPP + Guanine -> PPi + H+ + GMP in the cytosol. GMP:diphosphate 5-phospho-alpha-D-ribosyltransferase (EC 2.4.2.22, 2.4.2.7, 2.4.2.8), encoded by RPC_RS15830.
- ATP + L-Aspartate + 5'-Phosphoribosyl-4-carboxy-5-aminoimidazole -> ADP + Phosphate + H+ + SAICAR in the cytosol. 1-(5-Phosphoribosyl)-5-amino-4-carboxyimidazole:L-aspartate ligase (ADP-forming) (EC 6.3.2.6), encoded by RPC_RS07960 and RPC_RS01740.
- ATP + IDP <-> ADP + ITP in the cytosol. ATP:IDP phosphotransferase (EC 2.7.4.6), encoded by RPC_RS11575.
- H2O + ADPribose -> AMP + 2 H+ + ribose-5-phosphate in the cytosol. ADPribose ribophosphohydrolase (EC 3.6.1.-, 3.6.1.13, 3.6.1.21), encoded by RPC_RS18655.
- ADP + trdrd -> H2O + dADP + trdox in the cytosol. 2'-Deoxyadenosine 5'-diphosphate:oxidized-thioredoxin 2'-oxidoreductase (EC 1.17.4.1), encoded by RPC_RS17670 or RPC_RS17675.
- ATP + H+ + dAMP <-> ADP + dADP in the cytosol. ATP:dAMP phosphotransferase (EC 2.7.4.11, 2.7.4.3), encoded by RPC_RS16845 and RPC_RS06085 and RPC_RS17215.
- ATP + dADP <-> ADP + dATP in the cytosol. ATP:dADP phosphotransferase (EC 2.7.4.6), encoded by RPC_RS11575.
- ATP + Sulfate <-> PPi + APS in the cytosol. ATP:sulfate adenylyltransferase (EC 2.7.7.4), encoded by (RPC_RS20080 and RPC_RS00330) or (RPC_RS00335 and RPC_RS20085).
- ATP + APS <-> ADP + 3-phosphoadenylylsulfate + H+ in the cytosol. ATP:adenylylsulfate 3'-phosphotransferase (EC 2.7.1.25), encoded by RPC_RS00335 and RPC_RS20085.
- ATP + GTP <-> AMP + 2 H+ + Guanosine 5'-triphosphate,3'-diphosphate in the cytosol. ATP:GTP 3'-diphosphotransferase (EC 2.7.6.5), encoded by RPC_RS13190.
- ATP -> PPi + H+ + cAMP in the cytosol. ATP diphosphate-lyase (cyclizing; 3',5'-cyclic-AMP-forming) (EC 4.6.1.1), encoded by (RPC_RS23320 and RPC_RS23540 and RPC_RS00270 and RPC_RS22450) or (RPC_RS23320 and RPC_RS00270 and RPC_RS23540 and RPC_RS22450).
- H2O + 2 H+ + Urea -> CO2 + 2 NH3 in the cytosol. Urea amidohydrolase (EC 3.5.1.5), encoded by (RPC_RS18530 and RPC_RS18525 and RPC_RS18510) or (RPC_RS18500 and RPC_RS18505 and RPC_RS18535 and RPC_RS20155).
- H2O + dAMP -> Phosphate + Deoxyadenosine in the cytosol. 2'-Deoxyadenosine 5'-monophosphate phosphohydrolase (EC 3.1.3.5), encoded by RPC_RS05790.
- H2O + H+ + Deoxyadenosine -> NH3 + Deoxyinosine in the cytosol. Deoxyadenosine aminohydrolase (EC 3.5.4.4), encoded by RPC_RS21145.
- GDP + trdrd -> H2O + dGDP + trdox in the cytosol. 2'-Deoxyguanosine 5'-diphosphate:oxidized-thioredoxin 2'-oxidoreductase (EC 1.17.4.1), encoded by RPC_RS17670 or RPC_RS17675.
- ATP + trdrd -> H2O + dATP + trdox in the cytosol. 2'-Deoxyadenosine 5'-triphosphate:oxydized-thioredoxin 2'-oxidoreductase (EC 1.17.4.2), encoded by RPC_RS17665.

Genes: RPC_RS08080, RPC_RS05695, RPC_RS23260, RPC_RS00335, RPC_RS20085, RPC_RS13190, RPC_RS16845, RPC_RS06085, RPC_RS17215, RPC_RS05790, RPC_RS19830, RPC_RS19825, RPC_RS17665, RPC_RS21965, RPC_RS11395, RPC_RS11575, RPC_RS20420, RPC_RS06425, RPC_RS11505, RPC_RS15830, RPC_RS07960, RPC_RS01740, RPC_RS00120, RPC_RS18655, RPC_RS23155, RPC_RS17670, RPC_RS17675, RPC_RS20080, RPC_RS00330, RPC_RS23320, RPC_RS23540, RPC_RS00270, RPC_RS22450, RPC_RS18530, RPC_RS18525, RPC_RS18510, RPC_RS18500, RPC_RS18505, RPC_RS18535, RPC_RS20155, RPC_RS11615, RPC_RS15390, RPC_RS07975, RPC_RS07965, RPC_RS07985, RPC_RS11610, RPC_RS21145